Glutamate Metabolism in an organism or community that the file does not name
Subsystem of target_model_Cluster16_t1pks_otherks_t2pks (kaist-sbml/gem), a genome-scale metabolic model of an organism or community that the file does not name. It holds 5 reactions and 8 genes.

reaction | equation | compartment | EC | gene rule | PMID
Glutamate Decarboxylase | L-Glutamate + H+ → CO2 + 4-Aminobutanoate | cytoplasm | 4.1.1.15 | SAP1_RS24120 or SAP1_RS18665 | -
glutamate dehydrogenase (NAD, irreversible) | H2O + L-Glutamate + NAD+ → 2-Oxoglutarate + Ammonium + H+ + NADH | cytoplasm | 1.4.1.2, 1.4.1.3, 1.4.1.4 | SAP1_RS26250 | -
glutamate synthase (NADH2) | 2-Oxoglutarate + L-Glutamine + H+ + NADH → 2 L-Glutamate + NAD+ | cytoplasm | 1.4.1.14 | SAP1_RS32290 or SAP1_RS31950 | -
glutamine synthetase | L-Glutamate + ATP + Ammonium → ADP + L-Glutamine + Phosphate + H+ | cytoplasm | 6.3.1.2 | SAP1_RS31020 or SAP1_RS30760 | -
glutaminase | H2O + L-Glutamine → Ammonium + L-Glutamate | cytoplasm | 1.4.1.13, 1.4.7.1, 3.5.1.2 | SAP1_RS07065 | -